One subsystem of EMBL GEMs Bradyrhizobium elkanii USDA 76, a genome-scale metabolic model of Bradyrhizobium elkanii USDA 76: 3 reactions and 2 genes.
The model file names no subsystems; reactions are grouped by the subsystem or pathway that their identifiers have in BiGG, VMH, KEGG or MetaCyc, so a group may be only a fragment of its pathway.

1. L-2,3,4,5-tetrahydrodipicolinate N2-acetyltransferase, EC 2.3.1.89
   Acetyl-CoA + H2O + 2,3,4,5-Tetrahydrodipicolinate → Coenzyme A + N-Acetyl-L-2-amino-6-oxopimelate  (cytosol)
   Genes: JEY66_RS25695

2. E N-acetyl-L,L-diaminopimelate aminotransferase, EC 2.6.1.-
   L-Glutamate + N-Acetyl-L-2-amino-6-oxopimelate ⇌ 2-Oxoglutarate + N6-Acetyl-LL-2,6-diaminoheptanedioate  (cytosol)
   Genes: WP_085964767.1

3. N-acetyl-L,L-diaminopimelate deacetylase, EC 3.5.1.47
   H2O + N6-Acetyl-LL-2,6-diaminoheptanedioate ⇌ LL-2,6-Diaminoheptanedioate + Acetate  (cytosol)

Subsystem: Lysine biosynthesis